One subsystem of Jol_et_al2012_Yeast_network_EFM_NET_analysis (tlubitz/parameter_balancing), a genome-scale metabolic model of an organism or community that the file does not name: 5 reactions.
The model file names no subsystems; reactions are grouped by the subsystem or pathway that their identifiers have in BiGG, VMH, KEGG or MetaCyc, so a group may be only a fragment of its pathway.

reaction | equation | compartment | EC | gene rule | PMID
Sulfite reductase (NADPH2) | 3 h2o + h2s + 3 nadp → 5 h + 3 nadph + so3 | cytoplasm | 1.8.1.2 | - | -
Phosphoadenylyl-sulfate reductase (thioredoxin) | nadph + paps ⇌ 2 h + nadp + pap + so3 | cytoplasm | 1.8.4.8 | - | -
3',5'-bisphosphate nucleotidase | h2o + pap ⇌ amp + pi | cytoplasm | 3.1.3.7, 3.1.3.97 | - | -
Sulfate adenylyltransferase  ADP | adp + h + so4 → aps + pi | cytoplasm | 2.7.7.5 | - | -
Adenylyl-sulfate kinase | aps + atp ⇌ adp + h + paps | cytoplasm | 2.7.1.25 | - | -

Subsystem: Cysteine Metabolism